One subsystem of KBase model GCF_001887285.1, a genome-scale metabolic model of Microbacterium paludicola: 8 reactions and 16 genes.
The model file names no subsystems; reactions are grouped by the subsystem or pathway that their identifiers have in BiGG, VMH, KEGG or MetaCyc, so a group may be only a fragment of its pathway.

1. nitrite transport in via proton symport, reversible
   H+ [extracellular space] + Nitrite [extracellular space] ⇌ H+ [cytosol] + Nitrite [cytosol]
   Genes: BO218_RS08400

2. Cadmium-translocating P-type ATPase, EC 3.6.3.3, 3.6.3.46, 3.A.3.-.-
   H2O [cytosol] + ATP [cytosol] + Cd2+ [cytosol] → ADP [cytosol] + Phosphate [cytosol] + H+ [cytosol] + Cd2+ [extracellular space]
   Genes: BO218_RS16030 and BO218_RS11260

3. phosphate-transporting ATPase, EC 3.6.3.27, 3.A.1.7.-, 7.3.2.1
   H2O [cytosol] + ATP [cytosol] + Phosphate [extracellular space] ⇌ ADP [cytosol] + 2 Phosphate [cytosol] + H+ [cytosol]
   Genes: BO218_RS00580 and BO218_RS00595 and BO218_RS00585 and BO218_RS00590

4. zinc transport via ABC system, EC 3.A.1.15.-, 7.2.2.s
   H2O [cytosol] + ATP [cytosol] + Zn2+ [extracellular space] → ADP [cytosol] + Phosphate [cytosol] + Zn2+ [cytosol] + H+ [cytosol]
   Genes: BO218_RS07455 and BO218_RS12005 and BO218_RS12185 and BO218_RS07445 and BO218_RS12180 and BO218_RS07440

5. K(+)-importing ATPase, EC 3.6.3.10, 3.6.3.12, 7.2.2.d
   H2O [cytosol] + ATP [cytosol] + K+ [extracellular space] → ADP [cytosol] + Phosphate [cytosol] + H+ [cytosol] + K+ [cytosol]
   Genes: BO218_RS10335 or BO218_RS10330 or BO218_RS10340

6. ATP phosphohydrolase (ferric-ion-transporting), EC 3.6.3.30, 7.2.2.e
   H2O [cytosol] + ATP [cytosol] + fe3 [extracellular space] → ADP [cytosol] + Phosphate [cytosol] + H+ [cytosol] + fe3 [cytosol]

7. Mercury (Hg+2) ABC transporter
   H2O [cytosol] + ATP [cytosol] + Hg2+ [cytosol] → ADP [cytosol] + Phosphate [cytosol] + H+ [cytosol] + Hg2+ [extracellular space]
   Genes: BO218_RS16030 and BO218_RS11260

8. Hydrogen sulfide oxidation
   Sulfate + H+ → 2 O2 + H2S  (cytosol)

Genes: BO218_RS08400, BO218_RS16030, BO218_RS11260, BO218_RS00580, BO218_RS00595, BO218_RS00585, BO218_RS00590, BO218_RS07455, BO218_RS12005, BO218_RS12185, BO218_RS07445, BO218_RS12180, BO218_RS07440, BO218_RS10335, BO218_RS10330, BO218_RS10340

Subsystem: Inorganic Ion Transport and Metabolism